Thiamine metabolism in Staphylococcus aureus M0108
Subsystem of AGORA2 Staphylococcus aureus M0108, a genome-scale metabolic model of Staphylococcus aureus M0108, version 2.01. It holds 12 reactions and 9 genes.

reaction | equation | compartment | EC | gene rule | PMID
4-amino-5-hydroxymethyl-2-methylpyrimidine synthetase | 5-amino-1-(5-phospho-D-ribosyl)imidazole + H2O => 4-Amino-5-hydroxymethyl-2-methylpyrimidine + glycolaldehyde + 0.5 O2 + phosphate | cytosol | - | - | -
hydroxymethylpyrimidine kinase (ATP) | 4-Amino-5-hydroxymethyl-2-methylpyrimidine + ATP => 4-Amino-2-methyl-5-phosphomethylpyrimidine + ADP + H+ | cytosol | 2.7.1.49 | UG3_RS14225 | -
phosphomethylpyrimidine kinase | 4-Amino-2-methyl-5-phosphomethylpyrimidine + ATP => 2-Methyl-4-amino-5-hydroxymethylpyrimidine diphosphate + ADP | cytosol | 2.7.4.7 | 1158510.3.2027_18.peg | -
thiamine-phosphate diphosphorylase | 2-Methyl-4-amino-5-hydroxymethylpyrimidine diphosphate + 4-Methyl-5-(2-phosphoethyl)-thiazole + H+ => Diphosphate + Thiamin monophosphate | cytosol | 2.5.1.3 | UG3_RS14215 | -
Thiamin Phosphatase | H2O + Thiamin monophosphate => phosphate + Thiamin | cytosol | 3.1.3.1, 3.1.3.100, 3.1.3.2 | - | -
Thiamin Pyrophosphokinase (Ec 2.7.6.2) | ATP + Thiamin => AMP + H+ + Thiamine diphosphate | cytosol | 2.7.6.2 | UG3_RS09875 | -
thiaminase | H2O + Thiamin => 4-Amino-5-hydroxymethyl-2-methylpyrimidine + 4-Methyl-5-(2-hydroxyethyl)-thiazole + H+ | cytosol | 3.5.99.2 | UG3_RS14230 | -
hydroxyethylthiazole kinase | 4-Methyl-5-(2-hydroxyethyl)-thiazole + ATP => 4-Methyl-5-(2-phosphoethyl)-thiazole + ADP + H+ | cytosol | 2.7.1.50 | UG3_RS14220 | -
Thiamine-phosphate diphosphorylase | 2-Methyl-4-amino-5-hydroxymethylpyrimidine diphosphate + 4-Methyl-5-[2-(phosphonooxy)ethyl]-1,3-thiazole-2-carboxylate + 2 H+ <=> CO2 + Diphosphate + Thiamin monophosphate | cytosol | - | 1158510.3.2025_5.peg | -
4-amino-2-methyl-5-phosphomethylpyrimidine synthetase | 5-amino-1-(5-phospho-D-ribosyl)imidazole + H2O + NAD+ => 4-Amino-2-methyl-5-phosphomethylpyrimidine + 2 Formate + 3 H+ + NADH | cytosol | - | - | -
tRNA uracil 4-sulfurtransferase | Adenylyl-[ThiS protein] + S-sulfanylcysteine-[IscS protein] + NADPH <=> AMP + HS-[IscS protein] + NADP+ + Thiocarboxy-[ThiS protein] | cytosol | - | 1158510.3.1662_21.peg | -
thiazole phosphate synthesis | ATP + L-cysteine + 1-deoxy-D-xylulose 5-phosphate + L-tyrosine => 4-Hydroxy-benzyl alcohol + 4-Methyl-5-(2-phosphoethyl)-thiazole + L-alanine + AMP + CO2 + H2O + H+ + Diphosphate | cytosol | - | unknown genes and UG3_RS11825 | -